Butanoate metabolism in Clostridium symbiosum WAL 14673
Subsystem of AGORA2 Clostridium symbiosum WAL 14673, a genome-scale metabolic model of Clostridium symbiosum WAL 14673, version 2.01. It holds 21 reactions and 7 genes.

1. 2-hydroxyglutarate dehydrogenase (2HYDOGDH), EC 1.1.99.2
   2-Oxoglutarate + proton + Nicotinamide adenine dinucleotide - reduced ⇌ 2-hydroxyglutarate + Nicotinamide adenine dinucleotide  (cytosol)

2. (E)-Glutaconate CoA-transferase (2-hydroxyglutarate) (2HYDOGCOAT), EC 2.8.3.12
   2-hydroxyglutarate + Acetyl-CoA + proton ⇌ 2-hydroxyglutaryl-CoA + Acetate  (cytosol)

3. 2-hydroxyglutaryl-CoA dehydratase (2HYDOGCOAD)
   2-hydroxyglutaryl-CoA → Glutaconoyl-CoA + Water  (cytosol)

4. Glutaconyl-CoA decarboxylase (GLUTACCOADC), EC 4.1.1.70
   Glutaconoyl-CoA [cytosol] + Sodium [cytosol] → crotonoyl-CoA(4-) [cytosol] + Carbon dioxide [cytosol] + Sodium [extracellular space]

5. Vinylacetyl-CoA delta3-delta2-isomerase (3BTCOAI), EC 5.3.3.3
   3-Butenoyl-CoA ⇌ crotonoyl-CoA(4-)  (cytosol)
   Genes: 742741.3.peg.2215

6. acyl-CoA dehydrogenase (butanoyl-CoA) (ACOAD1i)
   crotonoyl-CoA(4-) + proton + Nicotinamide adenine dinucleotide - reduced → Butanoyl-CoA + Nicotinamide adenine dinucleotide  (cytosol)

7. Butyryl-CoA:acetate CoA-transferase (BTCOAACCOAT), EC 2.8.3.8
   Acetate + Butanoyl-CoA → Acetyl-CoA + Butyrate  (cytosol)

8. Acetyl-CoA:acetoacetyl-CoA transferase, reversible (ACACCTr), EC 2.8.3.8
   Acetoacetyl-CoA + Acetate ⇌ Acetoacetate + Acetyl-CoA  (cytosol)
   Genes: 742741.3.peg.3310

9. acetyl-CoA: 4-hydroxybutanoate CoA transferase (ACCOAT), EC 2.8.3.-
   4-Hydroxybutanoate + Acetyl-CoA ⇌ 4-Hydroxybutyryl-CoA + Acetate  (cytosol)
   Genes: 742741.3.peg.2216

10. 3-hydroxybutyryl-CoA dehydratase (3HBCD), EC 4.2.1.55
   4-Hydroxybutyryl-CoA ⇌ 3-Butenoyl-CoA + Water  (cytosol)
   Genes: 742741.3.peg.2215

11. (E)-Glutaconate CoA-transferase (glutarate) (GLUTARCOAT), EC 2.8.3.12
   Acetyl-CoA + Glutarate ⇌ Acetate + glutaryl-CoA(5-)  (cytosol)

12. Glutaryl-CoA dehydrogenase (GLUTCOADH), EC 1.3.99.32
   Flavin adenine dinucleotide oxidized + glutaryl-CoA(5-) + proton → Flavin adenine dinucleotide reduced + Glutaconoyl-CoA  (cytosol)

13. Conversion of crotonoyl-CoA to butyryl-CoA by Bcd-Etf complex (BTCOADH)
   crotonoyl-CoA(4-) + Oxidized ferredoxin + 2 proton + 2 Nicotinamide adenine dinucleotide - reduced ⇌ Butanoyl-CoA + Reduced ferredoxin + 2 Nicotinamide adenine dinucleotide  (cytosol)

14. Ferredoxin:NAD oxidoreductase, generating a proton motive force (FDNADOX_H), EC 1.18.1.3
   Reduced ferredoxin [cytosol] + Nicotinamide adenine dinucleotide [cytosol] ⇌ Oxidized ferredoxin [cytosol] + proton [extracellular space] + Nicotinamide adenine dinucleotide - reduced [cytosol]

15. 4-Hydroxybutanoate:NAD+ oxidoreductase (4HBNOX), EC 1.1.1.61
   4-Hydroxybutanoate + Nicotinamide adenine dinucleotide ⇌ proton + Nicotinamide adenine dinucleotide - reduced + Succinic semialdehyde  (cytosol)

16. succinate-semialdehyde dehydrogenase (NAD), reversible (SSALxr), EC 1.2.1.16, 1.2.1.24
   Water + Nicotinamide adenine dinucleotide + Succinic semialdehyde ⇌ 2 proton + Nicotinamide adenine dinucleotide - reduced + Succinate  (cytosol)

17. succinate-semialdehyde dehydrogenase (NADP), reversible (SSALyr), EC 1.2.1.16
   Water + Nicotinamide adenine dinucleotide phosphate + Succinic semialdehyde ⇌ 2 proton + Nicotinamide adenine dinucleotide phosphate - reduced + Succinate  (cytosol)

18. Hydroxymethylglutaryl-CoA lyase (HMGL), EC 4.1.3.4
   Hydroxymethylglutaryl-CoA → Acetoacetate + Acetyl-CoA  (cytosol)
   Genes: 742741.3.peg.3732

19. malate decarboxylating oxidoreductase (decarboxylating) (MALDDH), EC 1.1.1.83
   D-Malate + Nicotinamide adenine dinucleotide → Carbon dioxide + Nicotinamide adenine dinucleotide - reduced + Pyruvate  (cytosol)
   Genes: 742741.3.peg.2739

20. acetoacetyl-CoA reductase reversible (PHPB2i)
   Acetoacetyl-CoA + proton + Nicotinamide adenine dinucleotide phosphate - reduced → (S)-3-hydroxybutanoyl-CoA(4-) + Nicotinamide adenine dinucleotide phosphate  (cytosol)
   Genes: 742741.3.peg.3300 or 742741.3.peg.972

21. (S)-3-Hydroxybutanoyl-coa[c] 3-epimerase (3HBCOAE), EC 5.1.2.3
   (S)-3-hydroxybutanoyl-CoA(4-) ⇌ (R)-3-hydroxybutanoyl-CoA(4-)  (cytosol)

Genes: 742741.3.peg.2215, 742741.3.peg.3310, 742741.3.peg.2216, 742741.3.peg.3732, 742741.3.peg.2739, 742741.3.peg.3300, 742741.3.peg.972